GCA_036503815.1 (dienerlab/2026_strain_course): lipoate salvage II
Organism: an organism or community that the file does not name
3 reactions and 1 gene.

- ATP + Lipoate -> PPi + Lipoyl-AMP in the cytosol. ATP:lipoate adenylyltransferase (EC 6.3.1.20), encoded by AP027764_1_3842.
- Apoprotein + Lipoyl-AMP -> 2 H+ + AMP + Protein N6-(lipoyl)lysine in the cytosol. rxn07585 (EC 6.3.1.20), encoded by AP027764_1_3842.
- ATP + (R)-Lipoic acid -> PPi + Lipoyl-AMP in the cytosol. ATP:lipoate adenylyltransferase (EC 6.3.1.20), encoded by AP027764_1_3842.